Path2Models BMID000000140454: Biotin metabolism
Organism: Bradyrhizobium japonicum (strain USDA 110)
16 reactions and 35 genes.
The model assigns no subsystems; reactions are grouped by the KEGG pathway of their KEGG reaction, so a group may be only a fragment of its pathway. Arrows are two-way because the pipeline did not curate directions.

reaction | equation | compartment | EC | gene rule | PMID
MNXR48741_i: Biotinyl-5'-AMP:apo-[carboxylase] ligase (AMP-forming) | H(+) + AMP + Holo-[carboxylase] ⇌ biotinyl-5'-AMP + Apo-[carboxylase] | intracellular | 6.3.4.10, 6.3.4.11, 6.3.4.15, 6.3.4.9 | bll4903 | -
MNXR934_i: biotin:CoA ligase (AMP-forming) | H(+) + ATP + biotin ⇌ diphosphate(3-) + biotinyl-5'-AMP | intracellular | 6.2.1.11, 6.3.4.10, 6.3.4.11, 6.3.4.15, 6.3.4.9 | bll4903 | -
MNXR1141_i: 6-Carboxyhyxanoate:CoA ligase (AMP-forming) | diphosphate(3-) + AMP + pimeloyl-CoA(5-) ⇌ CoA + pimelate(2-) + ATP | intracellular | 6.2.1.14 | blr3446 or MetaCyc_GJEJ_3470_MONOMER | -
MNXR59220_i: dethiobiotin:sulfur sulfurtransferase | 2 H(+) + dethiobiotin(1-) + 2 S-adenosyl-L-methionine + 2 e(-) + a sulfur acceptor ⇌ biotin + 2 5'-deoxyadenosine + 2 L-methionine zwitterion | intracellular | 2.8.1.6 | blr2095 | -
MNXR1455_i: 7,8-Diaminononanoate:carbon-dioxide cyclo-ligase | 3 H(+) + dethiobiotin(1-) + ADP + phosphate ⇌ 7,8-diaminononanoate cation + CO(2) + ATP | intracellular | 6.3.3.3 | blr2098 or MetaCyc_GJEJ_2118_MONOMER | -
MNXR733_i: 6-Carboxyhexanoyl-CoA:L-alanine C-carboxyhexanoyltransferase (decarboxylating) | H(+) + L-alanine zwitterion + pimeloyl-CoA(5-) ⇌ 8-amino-7-oxononanoic acid zwitterion + CoA + CO(2) | intracellular | 2.3.1.47 | blr2097 or MetaCyc_GJEJ_2117_MONOMER | -
MNXR700_i: S-Adenosyl-L-methionine:8-amino-7-oxononanoate aminotransferase | 8-amino-7-oxononanoic acid zwitterion + S-adenosyl-L-methionine ⇌ 7,8-diaminononanoate cation + S-adenosyl-4-methylthio-2-oxobutanoate | intracellular | 2.6.1.62 | blr2099 or MetaCyc_GJEJ_2119_MONOMER | -
MNXR61376_i: RXN-11484.c | 8-amino-7-oxononanoic acid zwitterion + CO(2) + holo-[acyl-carrier protein] ⇌ Pimelyl-[acyl-carrier protein] + L-alanine zwitterion | intracellular | 2.3.1.47 | blr2097 | -
MNXR61371_i: glutaryl-[acp]-methyl-ester:malonyl-[acyl-carrier protein] C-acyltransferase (decarboxylating) | CO(2) + holo-[acyl-carrier protein] + 3-Ketopimeloyl-[acp] methyl ester ⇌ carboxyacetyl-[acyl-carrier protein] + Glutaryl-[acp] methyl ester | intracellular | 2.3.1.179, 2.3.1.41 | blr0770 or bll2529 or bll3808 or bll3809 or blr4085 | -
MNXR61370_i: glutaryl-[acp]-methyl-ester:NADP+ oxidoreductase | H(+) + NADPH + Enoylglutaryl-[acp] methyl ester ⇌ NADP(+) + Glutaryl-[acp] methyl ester | intracellular | 1.3.1.10 | blr0771 or blr2629 or blr3459 | -
MNXR61368_i: 3-hydroxyglutaryl-[acp]-methyl-ester:NADP+ oxidoreductase | H(+) + NADPH + 3-Ketoglutaryl-[acp] methyl ester ⇌ NADP(+) + 3-Hydroxyglutaryl-[acp] methyl ester | intracellular | 1.1.1.100 | bll1230 or bll2747 or bll3028 or bll3913 or bll4020 or bll6359 or bll7782 or bll7880 or bll7886 or blr1495 or blr1893 or blr4083 or blr5634 or blr6288 or blr7888 | -
MNXR61369_i: 3-hydroxyglutaryl-[acp]-methyl-ester hydro-lyase | H2O + Enoylglutaryl-[acp] methyl ester ⇌ 3-Hydroxyglutaryl-[acp] methyl ester | intracellular | 4.2.1.59 | bll3810 or bll4851 | -
MNXR61372_i: 3-hydroxypimeloyl-[acp]-methyl-ester:NADP+ oxidoreductase | H(+) + NADPH + 3-Ketopimeloyl-[acp] methyl ester ⇌ NADP(+) + 3-Hydroxypimeloyl-[acp] methyl ester | intracellular | 1.1.1.100 | bll1230 or bll2747 or bll3028 or bll3913 or bll4020 or bll6359 or bll7782 or bll7880 or bll7886 or blr1495 or blr1893 or blr4083 or blr5634 or blr6288 or blr7888 | -
MNXR61373_i: 3-hydroxypimeloyl-[acp]-methyl-ester hydro-lyase | H2O + Enoylpimeloyl-[acp] methyl ester ⇌ 3-Hydroxypimeloyl-[acp] methyl ester | intracellular | 4.2.1.59 | bll3810 or bll4851 | -
MNXR61374_i: pimelyl-[acyl-carrier protein]-methyl-ester:NADP+ oxidoreductase | H(+) + NADPH + Enoylpimeloyl-[acp] methyl ester ⇌ Pimelyl-[acyl-carrier protein] methyl ester + NADP(+) | intracellular | 1.3.1.10 | blr0771 or blr2629 or blr3459 | -
MNXR61367_i: malonyl-[acyl-carrier protein]-methyl-ester:malonyl-[acyl-carrier protein] C-acyltransferase | CO(2) + holo-[acyl-carrier protein] + 3-Ketoglutaryl-[acp] methyl ester ⇌ carboxyacetyl-[acyl-carrier protein] + Malonyl-[acp] methyl ester | intracellular | 2.3.1.179, 2.3.1.41 | blr0770 or bll2529 or bll3808 or bll3809 or blr4085 | -

Genes: bll4903, blr2095, blr2098, MetaCyc_GJEJ_2118_MONOMER, blr2099, MetaCyc_GJEJ_2119_MONOMER, blr2097, MetaCyc_GJEJ_2117_MONOMER, blr3446, MetaCyc_GJEJ_3470_MONOMER, bll1230, bll2747, bll3028, bll3913, bll4020, bll6359, bll7782, bll7880, bll7886, blr1495, blr1893, blr4083, blr5634, blr6288, blr7888, bll3810, bll4851, blr0771, blr2629, blr3459, blr0770, bll2529, bll3808, bll3809, blr4085